Alternate Carbon Metabolism in an organism or community that the file does not name
Subsystem of 761_or_mb1_mdr_rdr_dp_mb2_lib_bz_fix (JorgeAEP/JorgeEspejel_MasterThesis), a genome-scale metabolic model of an organism or community that the file does not name. It holds 124 reactions and 145 genes.
The model file names no subsystems; reactions are grouped by the subsystem or pathway that their identifiers have in BiGG, VMH, KEGG or MetaCyc, so a group may be only a fragment of its pathway.

1. 2-dehydro-3-deoxy-D-arabinonate Aldolase (2DDARAA)
   2-dehydro-3-deoxy-D-arabinonate ⇌ Glycolaldehyde + Pyruvate  (cytosol)
   Genes: CMKDEE_03840

2. 2-dehydro-3-deoxy-6-phosphogalactonate aldolase (DDPGALA), EC 4.1.2.21, 4.1.2.55
   2-Dehydro-3-deoxy-D-galactonate 6-phosphate ⇌ Glyceraldehyde 3-phosphate + Pyruvate  (cytosol)
   Genes: CMKDEE_03312
   Rhea 24464, 24465; KEGG R01064; MetaNetX MNXR97220

3. Glyceraldehyde-3-phosphate phosphatase (GAPP)
   Glyceraldehyde 3-phosphate + H2O → D-Glyceraldehyde + Phosphate  (cytosol)
   Genes: CMKDEE_03534

4. Alcohol dehydrogenase (glycerol) (ALCD19), EC 1.1.1.21, 1.1.1.72
   D-Glyceraldehyde + H+ + Nicotinamide adenine dinucleotide - reduced ⇌ Glycerol + Nicotinamide adenine dinucleotide  (cytosol)
   Genes: CMKDEE_01575 or CMKDEE_01582 or CMKDEE_01849 or CMKDEE_01974 or CMKDEE_02494 or CMKDEE_04364
   Rhea 30027, 30028; KEGG R01036; MetaNetX MNXR95709

5. Glycerol kinase (GLYK), EC 2.7.1.30
   ATP + Glycerol → ADP + Glycerol 3-phosphate + H+  (cytosol)
   Genes: CMKDEE_04411
   Rhea 21644, 21645; KEGG R00847; MetaNetX MNXR100348

6. Glycerol-3-phosphate dehydrogenase (NADP) (G3PD2), EC 1.1.1.94
   Glycerol 3-phosphate + Nicotinamide adenine dinucleotide phosphate ⇌ Dihydroxyacetone phosphate + H+ + Nicotinamide adenine dinucleotide phosphate - reduced  (cytosol)
   Genes: CMKDEE_04376
   Rhea 11096, 11097; KEGG R00844; MetaNetX MNXR99877

7. Alkaline phosphatase (ALKP), EC 3.1.3.1, 3.1.3.2
   Dihydroxyacetone phosphate + H2O → Dihydroxyacetone + Phosphate  (cytosol)
   Genes: CMKDEE_00385
   Rhea 51728, 51729; KEGG R01010; MetaNetX MNXR95764

8. Dihydroxyacetone phosphotransferase (DHAPT), EC 2.7.1.121
   Dihydroxyacetone + Phosphoenolpyruvate → Dihydroxyacetone phosphate + Pyruvate  (cytosol)
   Genes: CMKDEE_04307
   Rhea 18381, 18382; KEGG R01012; MetaNetX MNXR97364

9. L-fuculose 1-phosphate aldolase (FCLPA), EC 4.1.2.17
   L-Fuculose 1-phosphate ⇌ Dihydroxyacetone phosphate + L-Lactaldehyde  (cytosol)
   Genes: CMKDEE_04545 or CMKDEE_04794
   Rhea 12933, 12934; KEGG R02262; MetaNetX MNXR99470

10. Lactaldehyde dehydrogenase (LCADi), EC 1.2.1.22
   H2O + L-Lactaldehyde + Nicotinamide adenine dinucleotide → 2 H+ + L-Lactate + Nicotinamide adenine dinucleotide - reduced  (cytosol)
   Genes: CMKDEE_00686 or CMKDEE_01573 or CMKDEE_02003 or CMKDEE_02494 or CMKDEE_02575
   Rhea 14277, 14278; KEGG R01446; MetaNetX MNXR101018

11. Lacaldehyde reductase (S-propane-1,2-diol forming) (LCARS), EC 1.1.1.77
   H+ + L-Lactaldehyde + Nicotinamide adenine dinucleotide - reduced ⇌ (S)-Propane-1,2-diol + Nicotinamide adenine dinucleotide  (cytosol)
   Genes: CMKDEE_01582 or CMKDEE_01974
   Rhea 15933, 15934; KEGG R02258; MetaNetX MNXR95714

12. Methylisocitrate lyase (MCITL2), EC 4.1.3.30
   Methylisocitrate ⇌ Pyruvate + Succinate  (cytosol)
   Genes: CMKDEE_00185 or CMKDEE_01128 or CMKDEE_01498 or CMKDEE_03430
   Rhea 16809, 16810; KEGG R00409; MetaNetX MNXR101415

13. 3-oxoacid CoA-transferase (Succinyl-CoA: 3-methylbutanoate) (OCOAT2r)
   3-Methylbutanoic acid + Succinyl-CoA ⇌ Isovaleryl-CoA + Succinate  (cytosol)
   MetaNetX MNXR102149

14. 3-Methylbutanoyl-CoA:(acceptor) 2,3-oxidoreductase (MBCOAi), EC 1.3.8.4, 1.3.8.7, 1.3.99.10
   Flavin adenine dinucleotide oxidized + Isovaleryl-CoA ⇌ Flavin adenine dinucleotide reduced + 3-Methylbut-2-enoyl-CoA  (cytosol)
   Genes: CMKDEE_03928
   Rhea 12276, 12277; KEGG R04095; MetaNetX MNXR95318

15. Propanoyl-CoA: succinate CoA-transferase (PPCSCT), EC 2.8.3.1
   Propanoyl-CoA + Succinate → Propionate (n-C3:0) + Succinyl-CoA  (cytosol)
   Genes: CMKDEE_00587
   MetaNetX MNXR103103

16. Acetate-CoA ligase (ADP-forming) (ACCOAL), EC 6.2.1.13
   ATP + Coenzyme A + Propionate (n-C3:0) → ADP + Phosphate + Propanoyl-CoA  (cytosol)
   Genes: CMKDEE_01133 or CMKDEE_02551
   MetaNetX MNXR95221

17. 2-methylcitrate synthase (MCITS), EC 2.3.3.5
   H2O + Oxaloacetate + Propanoyl-CoA → 2-Methylcitrate + Coenzyme A + H+  (cytosol)
   Genes: CMKDEE_01129
   Rhea 23780, 23781; KEGG R00931; MetaNetX MNXR101417

18. 2-methylcitrate dehydratase (MCITD), EC 4.2.1.79
   2-Methylcitrate → Cis-2-Methylaconitate + H2O  (cytosol)
   Rhea 17725, 17726; KEGG R04424; MetaNetX MNXR101413

19. 2-methylisocitrate dehydratase (MICITDr), EC 4.2.1.99
   Cis-2-Methylaconitate + H2O ⇌ Methylisocitrate  (cytosol)
   Genes: CMKDEE_01130 or CMKDEE_02336
   Rhea 17941, 17942; KEGG R04425; MetaNetX MNXR101580

20. Phosphate acetyltransferase (PTA2), EC 2.3.1.222, 2.3.1.8
   Phosphate + Propanoyl-CoA → Coenzyme A + Propanoyl phosphate  (cytosol)
   Genes: CMKDEE_02791
   Rhea 28046, 28047; KEGG R00921; MetaNetX MNXR102416

21. Propionate kinase (PPAKr), EC 2.7.2.15
   ADP + Propanoyl phosphate ⇌ ATP + Propionate (n-C3:0)  (cytosol)
   Genes: CMKDEE_04417
   MetaNetX MNXR95897

22. 2-dehydro-D-gluconate reductase (NADH) (2DGLCNRx)
   2-Dehydro-D-gluconate + H+ + Nicotinamide adenine dinucleotide - reduced → D-Gluconate + Nicotinamide adenine dinucleotide  (cytosol)
   Genes: CMKDEE_02616
   Rhea 27910, 27911; MetaNetX MNXR94783

23. 5-keto-D-gluconate 5-reductase (5DKGR)
   D-Gluconate + Nicotinamide adenine dinucleotide ⇌ 5-Dehydro-D-gluconate + H+ + Nicotinamide adenine dinucleotide - reduced  (cytosol)
   Genes: CMKDEE_03217

24. 5-dehydro-D-gluconate reductase (5DGLCNR), EC 1.1.1.69
   5-Dehydro-D-gluconate + H+ + Nicotinamide adenine dinucleotide phosphate - reduced → D-Gluconate + Nicotinamide adenine dinucleotide phosphate  (cytosol)
   Genes: CMKDEE_03217
   Rhea 23936, 23937; KEGG R01740; MetaNetX MNXR95065

25. L-idonate 5-dehydrogenase (IDOND), EC 1.1.1.264, 1.1.1.366
   5-Dehydro-D-gluconate + H+ + Nicotinamide adenine dinucleotide - reduced ⇌ L-Idonate + Nicotinamide adenine dinucleotide  (cytosol)
   Genes: CMKDEE_03216
   Rhea 21172, 21173; KEGG R05683; MetaNetX MNXR100801

26. L-indonate 5-dehydrogenase (NADP) (IDOND2), EC 1.1.1.264
   5-Dehydro-D-gluconate + H+ + Nicotinamide adenine dinucleotide phosphate - reduced → L-Idonate + Nicotinamide adenine dinucleotide phosphate  (cytosol)
   Genes: CMKDEE_03216
   Rhea 21176, 21177; KEGG R05684; MetaNetX MNXR100802

27. 2-dehydro-D-gluconate reductase (NADPH) (2DGLCNRy), EC 1.1.1.215
   2-Dehydro-D-gluconate + H+ + Nicotinamide adenine dinucleotide phosphate - reduced → D-Gluconate + Nicotinamide adenine dinucleotide phosphate  (cytosol)
   Genes: CMKDEE_02616
   Rhea 16653, 16654; KEGG R01739; MetaNetX MNXR94784

28. Arabinose-5-phosphate isomerase (A5PISO), EC 5.3.1.13
   D-Ribulose 5-phosphate ⇌ D-Arabinose 5-phosphate  (cytosol)
   Genes: CMKDEE_00750 or CMKDEE_03414
   Rhea 23104, 23105; KEGG R01530; MetaNetX MNXR95132

29. N-acetylmuramate 6-phosphate hydrolase (ACM6PH), EC 4.2.1.126
   N-acetylmuramate 6-phosphate + H2O → N-Acetyl-D-glucosamine 6-phosphate + D-Lactate  (cytosol)
   Rhea 26410, 26411; KEGG R08555; MetaNetX MNXR95273

30. N-acetylglucosamine-6-phosphate deacetylase (AGDC), EC 3.5.1.25
   N-Acetyl-D-glucosamine 6-phosphate + H2O → Acetate + D-Glucosamine 6-phosphate  (cytosol)
   Genes: CMKDEE_01736
   Rhea 22936, 22937; KEGG R02059; MetaNetX MNXR95528

31. N-acetylmannosamine 6-phosphate epimerase (AMANAPEr), EC 5.1.3.9
   N-Acetyl-D-mannosamine 6-phosphate ⇌ N-Acetyl-D-glucosamine 6-phosphate  (cytosol)
   Rhea 25257, 25258; KEGG R02087; MetaNetX MNXR95804

32. Adenosine hydrolase (ADNUC), EC 3.2.2.1, 3.2.2.7, 3.2.2.8
   Adenosine + H2O → Adenine + D-Ribose  (cytosol)
   Genes: CMKDEE_04493
   Rhea 18669, 18670; KEGG R01245; MetaNetX MNXR95459

33. Ribokinase (RBK), EC 2.7.1.15
   ATP + D-Ribose → ADP + H+ + Alpha-D-Ribose 5-phosphate  (cytosol)
   Genes: CMKDEE_02829
   MetaNetX MNXR103431

34. Phosphopentomutase (PPM), EC 5.4.2.2, 5.4.2.7
   Alpha-D-Ribose 1-phosphate ⇌ Alpha-D-Ribose 5-phosphate  (cytosol)
   Genes: CMKDEE_03473
   MetaNetX MNXR103115

35. Alcohol dehydrogenase (methanol) (ALCD1), EC 1.1.1.244
   Methanol + Nicotinamide adenine dinucleotide ⇌ Formaldehyde + H+ + Nicotinamide adenine dinucleotide - reduced  (cytosol)
   Genes: CMKDEE_01582
   Rhea 19401, 19402; KEGG R00605; MetaNetX MNXR95708

36. Alcohol dehydrogenase (butanol) (ALCD4), EC 1.1.1.-
   Butanol + Nicotinamide adenine dinucleotide ⇌ Butanal + H+ + Nicotinamide adenine dinucleotide - reduced  (cytosol)
   Genes: CMKDEE_01974 or CMKDEE_04364
   Rhea 33199, 33200; KEGG R03544; MetaNetX MNXR95728

37. Aldehyde dehydrogenase (butanal, NAD) (ALDD4)
   Butanal + H2O + Nicotinamide adenine dinucleotide → Butyrate (n-C4:0) + 2 H+ + Nicotinamide adenine dinucleotide - reduced  (cytosol)
   Genes: CMKDEE_00686
   MetaNetX MNXR95755

38. Acetyl-CoA:butyrate-CoA transferase (BUTCT), EC 2.8.3.8
   Acetyl-CoA + Butyrate (n-C4:0) → Acetate + Butanoyl-CoA  (cytosol)
   Genes: CMKDEE_04463
   MetaNetX MNXR96217

39. Aldehyde dehydrogenase (phenylacetaldehyde, NAD) (ALDD19xr), EC 1.2.1.39, 1.2.1.5
   H2O + Nicotinamide adenine dinucleotide + Phenylacetaldehyde ⇌ 2 H+ + Nicotinamide adenine dinucleotide - reduced + Phenylacetic acid  (cytosol)
   Genes: CMKDEE_00686 or CMKDEE_01573 or CMKDEE_02003 or CMKDEE_02575
   Rhea 21392, 21393; KEGG R02536; MetaNetX MNXR95743

40. Phenylacetate-CoA ligase (PACCOAL), EC 6.2.1.30
   ATP + Coenzyme A + Phenylacetic acid → AMP + Phenylacetyl-CoA + Diphosphate  (cytosol)
   Genes: CMKDEE_02026 or CMKDEE_02579 or CMKDEE_03437
   Rhea 20956, 20957; KEGG R02539; MetaNetX MNXR102315

41. Ring 1,2-phenylacetyl-CoA epoxidase (NADPH) (PACCOAE)
   H+ + Nicotinamide adenine dinucleotide phosphate - reduced + O2 + Phenylacetyl-CoA → H2O + Nicotinamide adenine dinucleotide phosphate + Ring 1,2-epoxyphenylacetyl-CoA  (cytosol)
   Genes: (CMKDEE_02570 and CMKDEE_02571 and CMKDEE_02572) or (CMKDEE_02570 and CMKDEE_02571 and CMKDEE_02572 and CMKDEE_02573 and CMKDEE_02574)
   MetaNetX MNXR102314

42. Ring 1,2-epoxyphenylacetyl-CoA isomerase (oxepin-CoA forming) (REPHACCOAI)
   Ring 1,2-epoxyphenylacetyl-CoA ⇌ 2-oxepin-2(3H)-ylideneacetyl-CoA  (cytosol)
   Genes: CMKDEE_02576
   MetaNetX MNXR103993

43. Oxepin-CoA hydrolase/ 3-oxo-5,6-dehydrosuberyl-CoA semialdehyde dehydrogenase (NADP+) (OXCOAHDH)
   2-oxepin-2(3H)-ylideneacetyl-CoA + 2 H2O + Nicotinamide adenine dinucleotide phosphate → 3-oxo-5,6-dehydrosuberyl-CoA + 2 H+ + Nicotinamide adenine dinucleotide phosphate - reduced  (cytosol)
   Genes: CMKDEE_00611 or CMKDEE_02566
   Rhea 34875, 34876; MetaNetX MNXR102240

44. 3-oxo-5,6-dehydrosuberyl-CoA thiolase (OXDHCOAT), EC 2.3.1.223
   3-oxo-5,6-dehydrosuberyl-CoA + Coenzyme A → 2,3-dehydroadipyl-CoA + Acetyl-CoA  (cytosol)
   Genes: (CMKDEE_02576 and CMKDEE_02580) or (CMKDEE_02576 and CMKDEE_04465)
   Rhea 34439, 34440; MetaNetX MNXR102241

45. 2,3-dehydroadipyl-CoA hydratase (DHACOAH), EC 4.2.1.17
   2,3-dehydroadipyl-CoA + H2O ⇌ (3S)-3-Hydroxyadipyl-CoA  (cytosol)
   Genes: CMKDEE_02581
   Rhea 34863, 34864; MetaNetX MNXR97357

46. 3-hydroxyadipyl-CoA dehydrogenase (NAD+) (HADPCOADH3), EC 1.1.1.157, 1.1.1.35
   (3S)-3-Hydroxyadipyl-CoA + Nicotinamide adenine dinucleotide ⇌ H+ + Nicotinamide adenine dinucleotide - reduced + 3-Oxoadipyl-CoA  (cytosol)
   Genes: CMKDEE_02577
   Rhea 34851, 34852; KEGG R06941; MetaNetX MNXR100555

47. Acetyl-CoA:hexanoate-CoA transferase (HXCT), EC 2.8.3.8
   Acetyl-CoA + Hexanoate (n-C6:0) → Acetate + Hexanoyl-CoA (n-C6:0CoA)  (cytosol)
   Genes: CMKDEE_04463
   MetaNetX MNXR100751

48. Phenylacetyl-CoA thioesterase (PACOAT)
   H2O + Phenylacetyl-CoA → Coenzyme A + H+ + Phenylacetic acid  (cytosol)
   Genes: CMKDEE_02578

49. Aldehyde dehydrogenase (acetaldehyde, NAD) (ALDD2x), EC 1.2.1.3, 1.2.1.5
   Acetaldehyde + H2O + Nicotinamide adenine dinucleotide → Acetate + 2 H+ + Nicotinamide adenine dinucleotide - reduced  (cytosol)
   Genes: CMKDEE_00686 or CMKDEE_00820 or CMKDEE_01534 or CMKDEE_01573 or CMKDEE_02003 or CMKDEE_02494 or CMKDEE_02575 or CMKDEE_04039
   Rhea 25294, 25295; KEGG R00710; MetaNetX MNXR95749

50. Aldehyde dehydrogenase (acetaldehyde, NADP) (ALDD2y), EC 1.2.1.-, 1.2.1.4, 1.2.1.5
   Acetaldehyde + H2O + Nicotinamide adenine dinucleotide phosphate → Acetate + 2 H+ + Nicotinamide adenine dinucleotide phosphate - reduced  (cytosol)
   Genes: CMKDEE_00686 or CMKDEE_01061 or CMKDEE_01573 or CMKDEE_02575 or CMKDEE_03163 or CMKDEE_04039
   Rhea 25298, 25299; KEGG R00711; MetaNetX MNXR95750

51. Allantoate amidohydrolase (ALLTAMH), EC 3.5.3.9
   Allantoate + 2 H2O + 2 H+ → CO2 + 2 Ammonium + (-)-Ureidoglycolate  (cytosol)
   Genes: CMKDEE_01771 or CMKDEE_03893
   Rhea 32279, 32280; MetaNetX MNXR95768

52. Altronate hydrolase (ALTRH), EC 4.2.1.7
   D-Altronate → 2-Dehydro-3-deoxy-D-gluconate + H2O  (cytosol)
   Genes: CMKDEE_03333
   Rhea 15957, 15958; KEGG R01540; MetaNetX MNXR138045

53. 2-dehydro-3-deoxygluconokinase (DDGLK), EC 2.7.1.178, 2.7.1.45
   2-Dehydro-3-deoxy-D-gluconate + ATP → 2-Dehydro-3-deoxy-D-gluconate 6-phosphate + ADP + H+  (cytosol)
   Genes: CMKDEE_02617 or CMKDEE_03231
   Rhea 14797, 14798; KEGG R01541; MetaNetX MNXR138209

54. L-fucose isomerase (ARABDI), EC 5.3.1.3
   D Arabinose ⇌ D-Ribulose  (cytosol)
   Rhea 13849, 13850; KEGG R01577; MetaNetX MNXR95909

55. L-ascorbate 6-phosphate lactonase (ASCBPL), EC 3.1.1.-
   L-ascorbate-6-phosphate + H2O → 3-keto-L-gulonate-6-phosphate + H+  (cytosol)
   Rhea 28803, 28804; KEGG R07677; MetaNetX MNXR138067

56. 3-keto-L-gulonate 6-phosphate decarboxylase (KG6PDC), EC 4.1.1.85
   3-keto-L-gulonate-6-phosphate + H+ → CO2 + L-Xylulose 5-phosphate  (cytosol)
   Rhea 14353, 14354; KEGG R07125; MetaNetX MNXR100935

57. L-xylulose 5-phosphate 3-epimerase (X5PL3E), EC 5.-.-.-, 5.1.3.22
   L-Xylulose 5-phosphate → L-Ribulose 5-phosphate  (cytosol)
   Rhea 18497, 18498; KEGG R03244; MetaNetX MNXR105224

58. L-ribulose-phosphate 4-epimerase (RBP4E), EC 5.1.3.4
   L-Ribulose 5-phosphate ⇌ D-Xylulose 5-phosphate  (cytosol)
   Genes: CMKDEE_00628
   Rhea 22368, 22369; KEGG R05850; MetaNetX MNXR103434

59. 3,5-cyclic-nucleotide phosphodiesterase (CDGUNPD)
   H2O + Cyclic diguanosine monophosphate → H+ + 5-Phosphoguanylyl(3->5)guanosine  (cytosol)
   Genes: CMKDEE_00383 or CMKDEE_00570 or CMKDEE_01119 or CMKDEE_01507 or CMKDEE_01522 or CMKDEE_01581 or CMKDEE_01828 or CMKDEE_01851 or CMKDEE_02684 or CMKDEE_03127 or CMKDEE_03675 or CMKDEE_03723 or CMKDEE_03945 or CMKDEE_04021 or CMKDEE_04216
   MetaNetX MNXR96524

60. Cytidine hydrolase (CYTDH), EC 3.2.2.3, 3.2.2.8
   Cytidine + H2O → Cytosine + D-Ribose  (cytosol)
   Genes: CMKDEE_04493
   Rhea 27958, 27959; KEGG R02137; MetaNetX MNXR97040

61. Diacetylchitobiose-6-phosphate hydrolase (DC6PH)
   Diacetylchitobiose-6-phosphate + H2O → N-Acetyl-D-glucosamine 6-phosphate + N-Acetyl-D-glucosamine  (cytosol)
   MetaNetX MNXR96671

62. 2,4-dihydroxyhept-2-ene-1,7-dioic acid aldolase (DHEDAA), EC 4.1.2.52
   2,4-Dihydroxyhept-2-enedioate → Pyruvate + Succinic semialdehyde  (cytosol)
   Genes: CMKDEE_03656
   KEGG R01647; MetaNetX MNXR138233

63. 2,5-diketo-D-gluconate reductase (DKGLCNR1)
   2,5-diketo-D-gluconate + H+ + Nicotinamide adenine dinucleotide phosphate - reduced → 2-Dehydro-L-gulonate + Nicotinamide adenine dinucleotide phosphate  (cytosol)
   Genes: CMKDEE_00616
   MetaNetX MNXR97489

64. 2-Dehydro-L-gulonate reductase to gluconate (NADH) (2DGULRGx)
   2-Dehydro-L-gulonate + H+ + Nicotinamide adenine dinucleotide - reduced → D-Gluconate + Nicotinamide adenine dinucleotide  (cytosol)
   Genes: CMKDEE_02616 or CMKDEE_03310
   MetaNetX MNXR94785

65. 2-Dehydro-L-gulonate reductase to gluconate (NADPH) (2DGULRGy)
   2-Dehydro-L-gulonate + H+ + Nicotinamide adenine dinucleotide phosphate - reduced → D-Gluconate + Nicotinamide adenine dinucleotide phosphate  (cytosol)
   Genes: CMKDEE_02616 or CMKDEE_03310
   MetaNetX MNXR94786

66. 2-dehydro-L-gulonate reductase (NADH) (2DGULRx)
   2-Dehydro-L-gulonate + H+ + Nicotinamide adenine dinucleotide - reduced → L-Idonate + Nicotinamide adenine dinucleotide  (cytosol)
   Genes: CMKDEE_02616 or CMKDEE_03310
   MetaNetX MNXR94787

67. 2-dehydro-L-gulonate reductase (NADPH) (2DGULRy)
   2-Dehydro-L-gulonate + H+ + Nicotinamide adenine dinucleotide phosphate - reduced → L-Idonate + Nicotinamide adenine dinucleotide phosphate  (cytosol)
   Genes: CMKDEE_02616 or CMKDEE_03310
   MetaNetX MNXR94788

68. 2,5-diketo-D-gluconate reductase (NADH) (DKGLCNR2x)
   2,5-diketo-D-gluconate + H+ + Nicotinamide adenine dinucleotide - reduced → 5-Dehydro-D-gluconate + Nicotinamide adenine dinucleotide  (cytosol)
   Genes: CMKDEE_02616 or CMKDEE_03310
   Rhea 30103, 30104; MetaNetX MNXR97490

69. 2,5-diketo-D-gluconate reductase (NADPH) (DKGLCNR2y), EC 1.1.1.215
   2,5-diketo-D-gluconate + H+ + Nicotinamide adenine dinucleotide phosphate - reduced → 5-Dehydro-D-gluconate + Nicotinamide adenine dinucleotide phosphate  (cytosol)
   Genes: CMKDEE_02616 or CMKDEE_03310
   Rhea 27634, 27635; KEGG R08879; MetaNetX MNXR97491

70. Deoxyribokinase (DRBK), EC 2.7.1.15
   ATP + Deoxyribose → 2-Deoxy-D-ribose 5-phosphate + ADP + H+  (cytosol)
   KEGG R02750; MetaNetX MNXR97781

71. Phosphopentomutase 2 (deoxyribose) (PPM2), EC 5.4.2.7
   2-Deoxy-D-ribose 1-phosphate ⇌ 2-Deoxy-D-ribose 5-phosphate  (cytosol)
   Rhea 25205, 25206; KEGG R02749; MetaNetX MNXR103116

72. Beta-fructofuranosidase (FFSD), EC 3.2.1.26
   H2O + Sucrose 6-phosphate → D-Fructose + D-Glucose 6-phosphate  (cytosol)
   KEGG R03921; MetaNetX MNXR99590

73. Hexokinase (D-fructose:ATP) (HEX7), EC 2.7.1.1, 2.7.1.4
   ATP + D-Fructose → ADP + D-Fructose 6-phosphate + H+  (cytosol)
   Genes: CMKDEE_01411 or CMKDEE_03539
   KEGG R00867; MetaNetX MNXR100614

74. Mannose-6-phosphate isomerase (MAN6PI), EC 5.3.1.8
   D-Mannose 6-phosphate ⇌ D-Fructose 6-phosphate  (cytosol)
   Genes: CMKDEE_00737
   KEGG R01819; MetaNetX MNXR101382

75. Sorbitol-6-phosphate dehydrogenase (SBTPD), EC 1.1.1.140
   Nicotinamide adenine dinucleotide + D-Sorbitol 6-phosphate ⇌ D-Fructose 6-phosphate + H+ + Nicotinamide adenine dinucleotide - reduced  (cytosol)
   Rhea 19837, 19838; KEGG R05607; MetaNetX MNXR104285

76. Phosphoglucomutase (PGMT), EC 5.4.2.2, 5.4.2.5, 5.4.2.8
   D-Glucose 1-phosphate ⇌ D-Glucose 6-phosphate  (cytosol)
   Genes: CMKDEE_01648 or CMKDEE_03473
   KEGG R08639; MetaNetX MNXR102548

77. Alpha,alpha-trehalose-phosphate synthase (UDP-forming) (TRE6PS), EC 2.4.1.15
   D-Glucose 6-phosphate + UDPglucose → H+ + Alpha,alpha'-Trehalose 6-phosphate + UDP  (cytosol)
   Genes: CMKDEE_04419
   Rhea 18889, 18890; KEGG R00836, R06043; MetaNetX MNXR143415

78. Trehalose-phosphatase (TRE6PP), EC 3.1.3.12
   H2O + Alpha,alpha'-Trehalose 6-phosphate → Phosphate + Trehalose  (cytosol)
   Genes: CMKDEE_04417
   Rhea 23420, 23421; KEGG R02778, R06228; MetaNetX MNXR104926

79. Maltose trehalose isomerase (MTI), EC 5.4.99.16
   Trehalose ⇌ Maltose  (cytosol)
   Genes: CMKDEE_01809
   Rhea 15145, 15146; KEGG R01557, R06218; MetaNetX MNXR101757

80. Amylomaltase (maltotriose) (AMALT1), EC 2.4.1.25
   Maltose + Maltotriose → D-Glucose + Maltotetraose  (cytosol)
   Genes: CMKDEE_01813
   MetaNetX MNXR95800

81. Maltodextrin phosphorylase (maltopentaose) (MLTP1), EC 2.4.1.1
   Maltopentaose + Phosphate ⇌ D-Glucose 1-phosphate + Maltotetraose  (cytosol)
   Rhea 29647, 29648; MetaNetX MNXR101632

82. Maltodextrin phosphorylase (maltohexaose) (MLTP2), EC 2.4.1.1
   Maltohexaose + Phosphate ⇌ D-Glucose 1-phosphate + Maltopentaose  (cytosol)
   Rhea 29683, 29684; MetaNetX MNXR101633

83. Maltodextrin phosphorylase (maltoheptaose) (MLTP3), EC 2.4.1.1
   Maltoheptaose + Phosphate ⇌ D-Glucose 1-phosphate + Maltohexaose  (cytosol)
   MetaNetX MNXR101634

84. Maltooligosyltrehalose synthase (maltotetraose) (MOTS1)
   Maltotetraose → Maltosyltrehalose  (cytosol)
   Genes: CMKDEE_01814
   MetaNetX MNXR101711

85. Maltooligosyltrehalose trehalohydrolase (maltosyltrehalose) (MOTH1)
   H2O + Maltosyltrehalose → Maltose + Trehalose  (cytosol)
   Genes: CMKDEE_01812
   MetaNetX MNXR101706

86. Formyl-CoA Transferase (FORCT), EC 2.8.3.16
   Formyl-CoA(4-) + Oxalate ⇌ Formate + Oxalyl-CoA  (cytosol)
   Genes: CMKDEE_00743
   Rhea 16545, 16546; KEGG R07290; MetaNetX MNXR99616

87. Glycerol-2-phosphate phosphatase (G2PP), EC 3.1.3.19
   Glycerol 2-phosphate + H2O → Glycerol + Phosphate  (cytosol)
   Genes: CMKDEE_01387
   Rhea 13105, 13106; KEGG R01043; MetaNetX MNXR99852

88. Galactarate dehydratase (GALCTD), EC 4.2.1.42
   D-Galactarate → 5-Dehydro-4-deoxy-D-glucarate + H2O  (cytosol)
   Genes: CMKDEE_02497 or CMKDEE_03455
   Rhea 16005, 16006; KEGG R05608; MetaNetX MNXR99955

89. 5-dehydro-4-deoxyglucarate aldolase (GLCRAL), EC 4.1.2.20
   5-Dehydro-4-deoxy-D-glucarate → 2-Hydroxy-3-oxopropanoate + Pyruvate  (cytosol)
   Genes: CMKDEE_03656
   Rhea 27726, 27727; KEGG R02754; MetaNetX MNXR100219

90. Hydroxypyruvate isomerase (HPYRI), EC 5.3.1.22
   Hydroxypyruvate ⇌ 2-Hydroxy-3-oxopropanoate  (cytosol)
   Genes: CMKDEE_00939
   Rhea 11952, 11953; KEGG R01394; MetaNetX MNXR100692

91. Tartronate semialdehyde reductase (TRSARr), EC 1.1.1.60
   2-Hydroxy-3-oxopropanoate + H+ + Nicotinamide adenine dinucleotide - reduced ⇌ (R)-Glycerate + Nicotinamide adenine dinucleotide  (cytosol)
   Genes: CMKDEE_00940 or CMKDEE_02983 or CMKDEE_03776 or CMKDEE_04792
   Rhea 18845, 18846; KEGG R01745; MetaNetX MNXR100682

92. Galactonate dehydratase (GALCTND), EC 4.2.1.140, 4.2.1.6
   D-Galactonate → 2-Dehydro-3-deoxy-D-galactonate + H2O  (cytosol)
   Genes: CMKDEE_00461
   Rhea 18649, 18650; KEGG R03033; MetaNetX MNXR99957

93. 2-dehydro-3-deoxygalactonokinase (DDGALK), EC 2.7.1.178, 2.7.1.58
   2-Dehydro-3-deoxy-D-galactonate + ATP → 2-Dehydro-3-deoxy-D-galactonate 6-phosphate + ADP + H+  (cytosol)
   Genes: CMKDEE_00463 or CMKDEE_03311
   Rhea 16525, 16526; KEGG R03387; MetaNetX MNXR97213

94. Glucarate dehydratase (GLCRD), EC 4.2.1.40
   D-Glucarate → 5-Dehydro-4-deoxy-D-glucarate + H2O  (cytosol)
   Genes: CMKDEE_01525 or CMKDEE_04069
   Rhea 14573, 14574; KEGG R02752; MetaNetX MNXR100220

95. Galactitol-1-phosphate dehydrogenase (GLTPD), EC 1.1.1.251
   Galactitol 1-phosphate + Nicotinamide adenine dinucleotide ⇌ H+ + Nicotinamide adenine dinucleotide - reduced + D-Tagatose 6-phosphate  (cytosol)
   KEGG R05571; MetaNetX MNXR100275

96. Phosphogluconate phosphatase (GNP)
   6-Phospho-D-gluconate + H2O → D-Gluconate + Phosphate  (cytosol)
   Genes: CMKDEE_04372

97. Glucuronate isomerase (D-galacturonate) (GUI2), EC 5.3.1.12
   D-Galacturonate ⇌ D-Tagaturonate  (cytosol)
   Genes: CMKDEE_01306
   KEGG R01983; MetaNetX MNXR100469

98. Tagaturonate reductase (TAGURr), EC 1.1.1.58
   D-Altronate + Nicotinamide adenine dinucleotide ⇌ H+ + Nicotinamide adenine dinucleotide - reduced + D-Tagaturonate  (cytosol)
   Rhea 17813, 17814; KEGG R02555; MetaNetX MNXR104710

99. 3-phosphohydroxypyruvate phosphatase (HPYRP)
   3-Phosphohydroxypyruvate + H2O → Hydroxypyruvate + Phosphate  (cytosol)
   Genes: CMKDEE_02607

100. Hydroxypyruvate reductase (NADH) (HPYRRx), EC 1.1.1.26, 1.1.1.29, 1.1.1.81
   H+ + Hydroxypyruvate + Nicotinamide adenine dinucleotide - reduced → (R)-Glycerate + Nicotinamide adenine dinucleotide  (cytosol)
   Genes: CMKDEE_01626 or CMKDEE_02616 or CMKDEE_03310 or CMKDEE_03935 or CMKDEE_04724
   Rhea 17905, 17906; KEGG R01388; MetaNetX MNXR100325

101. Hydroxypyruvate reductase (NADPH) (HPYRRy), EC 1.1.1.79, 1.1.1.81
   H+ + Hydroxypyruvate + Nicotinamide adenine dinucleotide phosphate - reduced → (R)-Glycerate + Nicotinamide adenine dinucleotide phosphate  (cytosol)
   Genes: CMKDEE_00941 or CMKDEE_02616 or CMKDEE_03310 or CMKDEE_03935 or CMKDEE_04724
   Rhea 18657, 18658; KEGG R01392; MetaNetX MNXR100336

102. Ketoinositol reductase (INOSR)
   2-Inosose + H+ + Nicotinamide adenine dinucleotide phosphate - reduced → Myo-Inositol + Nicotinamide adenine dinucleotide phosphate  (cytosol)
   Genes: CMKDEE_03982
   MetaNetX MNXR100838

103. Myo-Inositol:oxygen oxidoreductase (INOSTO), EC 1.13.99.1
   Myo-Inositol + O2 ⇌ D-Glucuronate + H2O + H+  (cytosol)
   Rhea 23696, 23697; KEGG R01184; MetaNetX MNXR100839

104. Glucuronate isomerase (D-glucuronate) (GUI1), EC 5.3.1.12
   D-Glucuronate ⇌ D-Fructuronate  (cytosol)
   Genes: CMKDEE_01306
   Rhea 13049, 13050; KEGG R01482; MetaNetX MNXR100468

105. Mannonate oxidoreductase (MANAO), EC 1.1.1.57
   D-Mannonate + Nicotinamide adenine dinucleotide ⇌ D-Fructuronate + H+ + Nicotinamide adenine dinucleotide - reduced  (cytosol)
   Genes: CMKDEE_01301
   Rhea 15729, 15730; KEGG R02454; MetaNetX MNXR101389

106. Malate decarboxylating oxidoreductase (decarboxylating) (MALDDH), EC 1.1.1.83
   D-Malate + Nicotinamide adenine dinucleotide → CO2 + Nicotinamide adenine dinucleotide - reduced + Pyruvate  (cytosol)
   Genes: CMKDEE_02638
   Rhea 18365, 18366; KEGG R00215; MetaNetX MNXR101339

107. D-mannonate hydrolyase (MNNH), EC 4.2.1.8
   D-Mannonate → 2-Dehydro-3-deoxy-D-gluconate + H2O  (cytosol)
   Rhea 20097, 20098; KEGG R05606; MetaNetX MNXR138624

108. Phosphoglycolate phosphatase (PGLYCP), EC 3.1.3.18
   2-Phosphoglycolate + H2O → Glycolate + Phosphate  (cytosol)
   Genes: CMKDEE_00718 or CMKDEE_02252 or CMKDEE_03350
   Rhea 14369, 14370; KEGG R01334; MetaNetX MNXR102543

109. Glycolate oxidase (GLYCTO2)
   Glycolate + Ubiquinone-8 → Glyoxylate + Ubiquinol-8  (cytosol)
   Genes: CMKDEE_03269 and CMKDEE_03270 and CMKDEE_03271
   MetaNetX MNXR100339

110. Glycine transaminase (GLYTA), EC 2.6.1.4, 2.6.1.44
   L-Glutamate + Glyoxylate → 2-Oxoglutarate + Glycine  (cytosol)
   Genes: CMKDEE_01070
   Rhea 14089, 14090; KEGG R00372; MetaNetX MNXR100364

111. Taurine dioxygenase (TAUDO), EC 1.14.11.17
   2-Oxoglutarate + O2 + Taurine → Aminoacetaldehyde + CO2 + H+ + Sulfite + Succinate  (cytosol)
   Genes: CMKDEE_01787 or CMKDEE_03737 or CMKDEE_03746 or CMKDEE_03917
   Rhea 15909, 15910; KEGG R05320; MetaNetX MNXR104730

112. Glycolate oxidase (GLYCTO3)
   Glycolate + Menaquinone 8 → Glyoxylate + Menaquinol 8  (cytosol)
   Genes: CMKDEE_03365 or (CMKDEE_03269 and CMKDEE_03270 and CMKDEE_03271)
   MetaNetX MNXR100340

113. Glycolate oxidase (GLYCTO4)
   2-Demethylmenaquinone 8 + Glycolate → 2-Demethylmenaquinol 8 + Glyoxylate  (cytosol)
   Genes: CMKDEE_03269 and CMKDEE_03270 and CMKDEE_03271
   MetaNetX MNXR100341

114. Phosphomannomutase (PMANM), EC 5.4.2.8
   D-Mannose 1-phosphate ⇌ D-Mannose 6-phosphate  (cytosol)
   Genes: CMKDEE_03473
   Rhea 11140, 11141; KEGG R01818; MetaNetX MNXR101729

115. Mannose 6-phosphate phosphatase (MN6PP)
   H2O + D-Mannose 6-phosphate → D-Mannose + Phosphate  (cytosol)
   Genes: CMKDEE_03534
   Rhea 28554, 28555; MetaNetX MNXR101671

116. Sucrose hydrolyzing enzyme (SUCR), EC 2.4.1.10, 2.4.1.4, 2.4.1.9, 3.2.1.10, 3.2.1.20, 3.2.1.26, 3.2.1.48
   H2O + Sucrose → D-Fructose + D-Glucose  (cytosol)
   KEGG R00801, R06087; MetaNetX MNXR104638

117. UDPglucose 4-epimerase (UDPG4E), EC 5.1.3.2
   UDPglucose ⇌ UDPgalactose  (cytosol)
   Genes: CMKDEE_01472 or CMKDEE_03469 or CMKDEE_03477 or CMKDEE_04619 or CMKDEE_04704
   Rhea 22168, 22169; KEGG R00291; MetaNetX MNXR143428

118. Uridine hydrolase (URIH), EC 3.2.2.3
   H2O + Uridine → D-Ribose + Uracil  (cytosol)
   Genes: CMKDEE_04493
   Rhea 15577, 15578; KEGG R01080; MetaNetX MNXR105161

119. Acyl-CoA dehydrogenase (pentanoyl-CoA) (VCOAD)
   Flavin adenine dinucleotide oxidized + Pentanoyl-CoA ⇌ Flavin adenine dinucleotide reduced + Pent-2-enoyl-CoA  (cytosol)
   Genes: CMKDEE_01564 or CMKDEE_03182 or CMKDEE_03432
   Rhea 43456, 43457; MetaNetX MNXR105196

120. Xylulokinase (XYLK), EC 2.7.1.17
   ATP + D-Xylulose → ADP + H+ + D-Xylulose 5-phosphate  (cytosol)
   Genes: CMKDEE_03218 or CMKDEE_03531
   Rhea 10964, 10965; KEGG R01639; MetaNetX MNXR105255

121. Gamma-glutamyl-gamma aminobutyric acid dehydrogenase (GGGABADr), EC 1.2.1.-
   Gamma-glutamyl-gamma-butyraldehyde + H2O + Nicotinamide adenine dinucleotide phosphate ⇌ Gamma-glutamyl-gamma aminobutyric acid + 2 H+ + Nicotinamide adenine dinucleotide phosphate - reduced  (cytosol)
   Genes: CMKDEE_02003
   Rhea 28410, 28411; KEGG R07418; MetaNetX MNXR100113

122. Gamma-glutamyl-gamma-aminobutyric acid hydrolase (GGGABAH), EC 3.5.1.94
   Gamma-glutamyl-gamma aminobutyric acid + H2O → 4-Aminobutanoate + L-Glutamate  (cytosol)
   Genes: CMKDEE_02023 or CMKDEE_04631
   Rhea 19737, 19738; KEGG R07419; MetaNetX MNXR100114

123. Gamma glutamyl putrescine synthase (GGPTRCS), EC 6.3.1.11
   ATP + L-Glutamate + Putrescine → ADP + Gamma-glutamyl-putrescine + H+ + Phosphate  (cytosol)
   MetaNetX MNXR100132

124. Gamma glutamyl putrescine oxidase (GGPTRCO)
   Gamma-glutamyl-putrescine + H2O + O2 → Gamma-glutamyl-gamma-butyraldehyde + Hydrogen peroxide + Ammonium  (cytosol)
   Genes: CMKDEE_00814
   MetaNetX MNXR100131